SRR9275414.asm1 (Gibbons-Lab/2021_microbiome_course_data): Cofactor and Prosthetic Group Biosynthesis
Organism: an organism or community that the file does not name
127 reactions and 104 genes.
The model file names no subsystems; reactions are grouped by the subsystem or pathway that their identifiers have in BiGG, VMH, KEGG or MetaCyc, so a group may be only a fragment of its pathway.

- Chorismate + L-Glutamine => 4-amino-4-deoxychorismate + L-Glutamate in the cytosol. 4-amino-4-deoxychorismate synthase (EC 2.6.1.85), encoded by k79_1168_49 or k79_73_62 or (k79_73_62 and k79_73_63).
- 4-amino-4-deoxychorismate => 4-Aminobenzoate + H+ + Pyruvate in the cytosol. 4-aminobenzoate synthase (EC 4.1.3.38), encoded by k79_1168_49.
- 4-Aminobenzoate + 6-hydroxymethyl-dihydropterin pyrophosphate => Dihydropteroate + Diphosphate in the cytosol. Dihydropteroate synthase (EC 2.5.1.15), encoded by k79_1263_16.
- ATP + Dihydropteroate + L-Glutamate => ADP + 7,8-Dihydrofolate + H+ + Phosphate in the cytosol. Dihydrofolate synthase (EC 6.3.2.12, 6.3.2.17), encoded by k79_305_14.
- 7,8-Dihydrofolate + H+ + NADPH <=> NADP+ + 5,6,7,8-Tetrahydrofolate in the cytosol. Dihydrofolate reductase (EC 1.5.1.3), encoded by k79_188_35 or k79_188_36 or k79_824_32.
- Glyceraldehyde 3-phosphate + H+ + Pyruvate => CO2 + 1-deoxy-D-xylulose 5-phosphate in the cytosol. 1-deoxy-D-xylulose 5-phosphate synthase (EC 2.2.1.7), encoded by k79_1168_134 or k79_1281_19.
- 1-deoxy-D-xylulose 5-phosphate + H+ + NADPH => 2-C-methyl-D-erythritol 4-phosphate + NADP+ in the cytosol. 1-deoxy-D-xylulose reductoisomerase (EC 1.1.1.267), encoded by k79_355_228.
- 2-C-methyl-D-erythritol 4-phosphate + CTP + H+ => 4-(cytidine 5'-diphospho)-2-C-methyl-D-erythritol + Diphosphate in the cytosol. 2-C-methyl-D-erythritol 4-phosphate cytidylyltransferase (EC 2.7.7.60), encoded by k79_224_7 or k79_903_46.
- 4-(cytidine 5'-diphospho)-2-C-methyl-D-erythritol + ATP => 2-phospho-4-(cytidine 5'-diphospho)-2-C-methyl-D-erythritol + ADP + H+ in the cytosol. 4-(cytidine 5'-diphospho)-2-C-methyl-D-erythritol kinase (EC 2.7.1.148), encoded by k79_519_27.
- 2-phospho-4-(cytidine 5'-diphospho)-2-C-methyl-D-erythritol => 2-C-methyl-D-erythritol 2,4-cyclodiphosphate + CMP in the cytosol. 2-C-methyl-D-erythritol 2,4-cyclodiphosphate synthase (EC 4.6.1.12), encoded by k79_903_46.
- 2-C-methyl-D-erythritol 2,4-cyclodiphosphate + NADH => 1-hydroxy-2-methyl-2-(E)-butenyl 4-diphosphate + H2O + NAD+ in the cytosol. 2C-methyl-D-erythritol 2,4 cyclodiphosphate dehydratase, encoded by k79_428_23.
- 1-hydroxy-2-methyl-2-(E)-butenyl 4-diphosphate + H+ + NADH => Dimethylallyl diphosphate + H2O + NAD+ in the cytosol. 1-hydroxy-2-methyl-2-(E)-butenyl 4-diphosphate reductase (dmpp) (EC 1.17.1.2), encoded by k79_188_22 or k79_355_182.
- Dimethylallyl diphosphate + Isopentenyl diphosphate => Geranyl diphosphate + Diphosphate in the cytosol. Dimethylallyltranstransferase (EC 2.5.1.1), encoded by k79_188_25 or k79_354_44.
- Geranyl diphosphate + Isopentenyl diphosphate => Farnesyl diphosphate + Diphosphate in the cytosol. Geranyltranstransferase (EC 2.5.1.10), encoded by k79_188_25 or k79_354_44 or k79_522_19.
- Farnesyl diphosphate + 5 Isopentenyl diphosphate => All-trans-Octaprenyl diphosphate + 5 Diphosphate in the cytosol. Octaprenyl pyrophosphate synthase (EC 2.5.1.90), encoded by k79_354_44.
- 1,4-Dihydroxy-2-naphthoate + H+ + All-trans-Octaprenyl diphosphate => 2-Demethylmenaquinol 8 + CO2 + Diphosphate in the cytosol. 1,4-dihydroxy-2-naphthoate octaprenyltransferase (EC 2.5.1.74), encoded by k79_1168_196 or k79_188_60.
- 2-Demethylmenaquinol 8 + S-Adenosyl-L-methionine => S-Adenosyl-L-homocysteine + H+ + Menaquinol 8 in the cytosol. S-adenosylmethione:2-demthylmenaquinole methyltransferase (menaquinone 8) (EC 2.1.1.163), encoded by k79_1168_235.
- 4-Hydroxybenzoate + All-trans-Octaprenyl diphosphate => 3-Octaprenyl-4-hydroxybenzoate + Diphosphate in the cytosol. Hydroxybenzoate octaprenyltransferase (EC 2.5.1.39), no gene assigned.
- 3-Octaprenyl-4-hydroxybenzoate + H+ => 2-Octaprenylphenol + CO2 in the cytosol. Octaprenyl-hydroxybenzoate decarboxylase (EC 4.1.1.98), no gene assigned.
- 2-Octaprenylphenol + H+ + NADPH + O2 => 2-Octaprenyl-6-hydroxyphenol + H2O + NADP+ in the cytosol. 2-Octaprenylphenol hydroxylase (NADPH), encoded by k79_1272_3.
- Farnesyl diphosphate + 8 Isopentenyl diphosphate + H+ => 8 Diphosphate + Undecaprenyl diphosphate in the cytosol. Undecaprenyl diphosphate synthase (EC 2.5.1.31), encoded by k79_522_19 or (k79_354_44 and k79_522_19).
- 1-hydroxy-2-methyl-2-(E)-butenyl 4-diphosphate + H+ + NADH => H2O + Isopentenyl diphosphate + NAD+ in the cytosol. 1-hydroxy-2-methyl-2-(E)-butenyl 4-diphosphate reductase (ipdp) (EC 1.17.1.2), encoded by k79_355_182.
- 1-deoxy-D-xylulose 5-phosphate + NAD+ + O-Phospho-4-hydroxy-L-threonine => CO2 + 2 H2O + H+ + NADH + Pyridoxine 5'-phosphate + Phosphate in the cytosol. Pyridoxine 5'-phosphate synthase, encoded by k79_355_150 or (k79_224_2 and k79_355_150).
- O2 + Pyridoxine 5'-phosphate => Hydrogen peroxide + Pyridoxal 5'-phosphate in the cytosol. Pyridoxine 5'-phosphate oxidase (EC 1.4.3.5), encoded by k79_588_19.
- D-Alanine + Pyridoxal 5'-phosphate => Pyridoxamine 5'-phosphate + Pyruvate in the cytosol. D-alanine transaminase, encoded by k79_202_18.
- H2O + Pyridoxamine 5'-phosphate => Phosphate + Pyridoxamine in the cytosol. Hypothetical enyme (EC 3.1.3.74), no gene assigned.
- ATP + Pyridoxamine => ADP + H+ + Pyridoxamine 5'-phosphate in the cytosol. Pyridoxamine kinase (EC 2.7.1.35), encoded by k79_702_28.
- H2O + O2 + Pyridoxamine 5'-phosphate => Hydrogen peroxide + Ammonium + Pyridoxal 5'-phosphate in the cytosol. Pyridoxamine 5'-phosphate oxidase (EC 1.4.3.5), encoded by k79_588_19.
- L-Alanine + Pyridoxal 5'-phosphate => Pyridoxamine 5'-phosphate + Pyruvate in the cytosol. Alanine transaminase, encoded by k79_202_18.
- H2O + Pyridoxal 5'-phosphate => Phosphate + Pyridoxal in the cytosol. Pyridoxal 5-phosphate phosphatase (EC 3.1.3.74), encoded by k79_1168_195.
- Glyceraldehyde 3-phosphate + L-Glutamine + D-Ribulose 5-phosphate <=> L-Glutamate + 3 H2O + H+ + Phosphate + Pyridoxal 5'-phosphate in the cytosol. Pyridoxal 5-phosphate synthase (EC 4.3.3.6), no gene assigned.
- ATP + L-Glutamate + TRNA (Glu) => AMP + L-Glutamyl-tRNA(Glu) + Diphosphate in the cytosol. Glutamyl-tRNA synthetase (EC 6.1.1.17, 6.1.1.24), encoded by k79_211_7 or k79_768_4.
- L-Glutamyl-tRNA(Glu) + H+ + NADPH => L-Glutamate 1-semialdehyde + NADP+ + TRNA (Glu) in the cytosol. Glutamyl-tRNA reductase (EC 1.2.1.70), no gene assigned.
- L-Glutamate 1-semialdehyde <=> 5-Amino-4-oxopentanoate in the cytosol. Glutamate-1-semialdehyde aminotransferase (EC 5.4.3.8), no gene assigned.
- 2 5-Amino-4-oxopentanoate => 2 H2O + H+ + Porphobilinogen in the cytosol. Porphobilinogen synthase (EC 4.2.1.24), no gene assigned.
- H2O + 4 Porphobilinogen => Hydroxymethylbilane + 4 Ammonium in the cytosol. Hydroxymethylbilane synthase (EC 2.5.1.61, 4.3.1.8), no gene assigned.
- Hydroxymethylbilane => H2O + Uroporphyrinogen III in the cytosol. Uroporphyrinogen-III synthase (EC 4.2.1.75), no gene assigned.
- 2 S-Adenosyl-L-methionine + Uroporphyrinogen III => 2 S-Adenosyl-L-homocysteine + Dihydrosirohydrochlorin + H+ in the cytosol. Uroporphyrinogen methyltransferase (EC 2.1.1.107), encoded by k79_801_40 or k79_801_51.
- Dihydrosirohydrochlorin + NAD+ => H+ + NADH + Sirohydrochlorin in the cytosol. Sirohydrochlorin dehydrogenase (NAD) (EC 1.3.1.76), encoded by k79_801_40 or k79_801_51.
- Fe2+ + Sirohydrochlorin => 3 H+ + Siroheme in the cytosol. Sirohydrochlorin ferrochelatase (EC 4.99.1.4), encoded by k79_801_40 or k79_801_51.
- 4 H+ + Uroporphyrinogen III => 4 CO2 + Coproporphyrinogen III in the cytosol. Uroporphyrinogen decarboxylase (uroporphyrinogen III) (EC 4.1.1.37), no gene assigned.
- Coproporphyrinogen III + 2 H+ + O2 => 2 CO2 + 2 H2O + Protoporphyrinogen IX in the cytosol. Coproporphyrinogen oxidase (O2 required) (EC 1.3.3.3), encoded by k79_948_12.
- 1.5 O2 + Protoporphyrinogen IX => 3 H2O + Protoporphyrin in the cytosol. Protoporphyrinogen oxidase (aerobic) (EC 1.3.3.4), encoded by k79_522_22.
- Fe2+ + Protoporphyrin => 2 H+ + Protoheme in the cytosol. Ferrochelatase (EC 4.99.1.1), no gene assigned.
- 2 S-Adenosyl-L-methionine + Coproporphyrinogen III => 2 CO2 + 2 5'-Deoxyadenosine + 2 L-Methionine + Protoporphyrinogen IX in the cytosol. Oxygen Independent coproporphyrinogen-III oxidase (EC 1.3.98.3, 1.3.99.22), encoded by k79_948_12.
- 5'-Deoxyadenosine + H2O => 5'-deoxyribose + Adenine in the cytosol. 5'-deoxyadenosine nuclosidase, no gene assigned.
- L-Glutamate + 2-Oxo-3-hydroxy-4-phosphobutanoate <=> 2-Oxoglutarate + O-Phospho-4-hydroxy-L-threonine in the cytosol. O-Phospho-4-hydroxy-L-threonine:2-oxoglutarate aminotransferase (EC 2.6.1.52), encoded by k79_641_35.
- H2O + O-Phospho-4-hydroxy-L-threonine => 4-Hydroxy-L-threonine + Phosphate in the cytosol. 4-Hydroxy-L-threonine synthase (EC 4.2.3.1), encoded by k79_269_9.
- 4-Hydroxy-L-threonine + ATP => ADP + H+ + O-Phospho-4-hydroxy-L-threonine in the cytosol. 4-Hydroxy-L-threonine kinase (EC 2.7.1), no gene assigned.
- H2O + Pyridoxine 5'-phosphate => Phosphate + Pyridoxine in the cytosol. Pyridoxine 5-phosphate phosphatase (EC 3.1.3.74), encoded by k79_1168_195.
- ATP + Pyridoxine => ADP + H+ + Pyridoxine 5'-phosphate in the cytosol. Pyridoxine kinase (EC 2.7.1.35), encoded by k79_702_28.
- ATP + L-Cysteine + 1-deoxy-D-xylulose 5-phosphate + L-Tyrosine => 4-Hydroxy-benzyl alcohol + 4-Methyl-5-(2-phosphoethyl)-thiazole + L-Alanine + AMP + CO2 + H2O + H+ + Diphosphate in the cytosol. Thiazole phosphate synthesis, encoded by k79_1147_15 or k79_225_40 or k79_225_43 or k79_410_44 or (k79_1147_15 and k79_225_43) or (k79_225_40 and k79_225_42 and k79_225_43) or (k79_225_38 and k79_225_40 and k79_225_42 and k79_225_43).
- 2-Methyl-4-amino-5-hydroxymethylpyrimidine diphosphate + 4-Methyl-5-(2-phosphoethyl)-thiazole + H+ => Diphosphate + Thiamin monophosphate in the cytosol. Thiamine-phosphate diphosphorylase (EC 2.5.1.3), encoded by k79_225_39 or k79_225_45.
- ATP + Thiamin monophosphate => ADP + Thiamine diphosphate in the cytosol. Thiamine-phosphate kinase (EC 2.7.4.16), encoded by k79_1094_2.
- H2O + Thiamine diphosphate => H+ + Phosphate + Thiamin monophosphate in the cytosol. Thiamin pyrophosphatase (EC 3.6.1.-, 3.6.1.15), encoded by k79_681_9.
- L-Alanine + H+ + Pimeloyl-CoA <=> 8-Amino-7-oxononanoate + CO2 + CoA in the cytosol. 8-amino-7-oxononanoate synthase (EC 2.3.1.47), encoded by k79_211_100 or k79_651_29.
- 8-Amino-7-oxononanoate + S-Adenosyl-L-methionine <=> S-Adenosyl-4-methylthio-2-oxobutanoate + 7,8-Diaminononanoate in the cytosol. Adenosylmethionine-8-amino-7-oxononanoate transaminase (EC 2.6.1.62), encoded by k79_211_101.
- ATP + CO2 + 7,8-Diaminononanoate => ADP + Dethiobiotin + 3 H+ + Phosphate in the cytosol. Dethiobiotin synthase (EC 6.3.3.3), encoded by k79_211_97.
- L-Cysteine + Dethiobiotin <=> L-Alanine + Biotin + 2 H+ in the cytosol. Biotin synthase (ala-L producing), encoded by k79_211_101.
- Dethiobiotin + 2 Sulfur <=> Biotin + Hydrogen sulfide in the cytosol. Biotin synthase (EC 2.8.1.6), encoded by k79_211_101 or k79_410_43.
- S-Adenosyl-L-methionine + Dethiobiotin + Sulfur => Biotin + 5'-Deoxyadenosine + H+ + L-Methionine in the cytosol. Biotin synthase (EC 2.8.1.6), encoded by k79_211_101.
- 2 S-Adenosyl-L-methionine + Dethiobiotin + Sulfur => Biotin + 2 5'-Deoxyadenosine + 2 L-Methionine in the cytosol. DTBTST, encoded by k79_211_101.
- Adenosyl cobinamide + ATP => Adenosyl cobinamide phosphate + ADP + H+ in the cytosol. Adenosyl cobinamide kinase (EC 2.7.1.156), encoded by k79_326_30.
- 2-Demethylmenaquinone 8 + S-Adenosyl-L-methionine => S-Adenosyl-L-homocysteine + H+ + Menaquinone 8 in the cytosol. S-adenosylmethione:2-demethylmenaquinone methyltransferase, encoded by k79_1168_235.
- L-Aspartate + Menaquinone 8 => H+ + Iminoaspartate + Menaquinol 8 in the cytosol. L-aspartate oxidase, encoded by k79_222_42.
- Dihydroxyacetone phosphate + Iminoaspartate => 2 H2O + Phosphate + Quinolinate in the cytosol. Quinolinate synthase (EC 2.5.1.72), encoded by k79_681_8.
- 2 H+ + 5-Phospho-alpha-D-ribose 1-diphosphate + Quinolinate => CO2 + Nicotinate D-ribonucleotide + Diphosphate in the cytosol. Nicotinate-nucleotide diphosphorylase (carboxylating) (EC 2.4.2.19), encoded by k79_211_49.
- 5-amino-1-(5-phospho-D-ribosyl)imidazole + H2O + NAD+ => 4-Amino-2-methyl-5-phosphomethylpyrimidine + 2 Formate + 3 H+ + NADH in the cytosol. 4-amino-2-methyl-5-phosphomethylpyrimidine synthetase, encoded by k79_225_41.
- 4-Amino-2-methyl-5-phosphomethylpyrimidine + ATP => 2-Methyl-4-amino-5-hydroxymethylpyrimidine diphosphate + ADP in the cytosol. Phosphomethylpyrimidine kinase (EC 2.7.4.7), encoded by k79_225_45 or k79_702_28.
- L-Aspartate + H+ => Beta-Alanine + CO2 in the cytosol. Aspartate 1-decarboxylase (EC 4.1.1.11, 4.1.1.15), encoded by k79_1330_26 or k79_211_60.
- Beta-Alanine + ATP + (R)-Pantoate => AMP + H+ + (R)-Pantothenate + Diphosphate in the cytosol. Pantothenate synthase (EC 6.3.2.1), encoded by k79_1330_25.
- L-Aspartate + Ubiquinone-8 => H+ + Iminoaspartate + Ubiquinol-8 in the cytosol. L-aspartate oxidase, encoded by k79_222_42.
- L-Aspartate + Fumarate => H+ + Iminoaspartate + Succinate in the cytosol. L-aspartate oxidase (EC 1.5.99), encoded by k79_222_42.
- L-Aspartate + O2 => Hydrogen peroxide + H+ + Iminoaspartate in the cytosol. L-aspartate oxidase (EC 1.4.3.16), encoded by k79_222_42.
- ATP + CoA + Pimelate => AMP + Pimeloyl-CoA + Diphosphate in the cytosol. 6-carboxyhexanoate-CoA ligase (EC 6.2.1.14), no gene assigned.
- D-Ribulose 5-phosphate => 3,4-dihydroxy-2-butanone 4-phosphate + Formate in the cytosol. 3,4-Dihydroxy-2-butanone-4-phosphate synthase (EC 4.1.99.12), encoded by k79_1092_14.
- 4-(1-D-Ribitylamino)-5-aminouracil + 3,4-dihydroxy-2-butanone 4-phosphate => 6,7-Dimethyl-8-(1-D-ribityl)lumazine + 2 H2O + Phosphate in the cytosol. Riboflavin synthase (EC 2.5.1.78, 2.5.1.9), encoded by k79_1330_1 or k79_211_13 or (k79_1330_1 and k79_211_13).
- 2 6,7-Dimethyl-8-(1-D-ribityl)lumazine => 4-(1-D-Ribitylamino)-5-aminouracil + Riboflavin C17H20N4O6 in the cytosol. Riboflavin synthase (EC 2.5.1.9), encoded by k79_1330_1 or k79_211_13 or (k79_1330_1 and k79_211_13).
- ATP + Riboflavin C17H20N4O6 => ADP + FMN C17H19N4O9P + H+ in the cytosol. Riboflavin kinase (EC 2.7.1.26), encoded by k79_428_10.
- ATP + FMN C17H19N4O9P + H+ => FAD + Diphosphate in the cytosol. FMN adenylyltransferase (EC 2.7.7.2), encoded by k79_428_10.
- FMN C17H19N4O9P + H+ + NADPH => Reduced FMN + NADP+ in the cytosol. FMN reductase (EC 1.5.1.-, 1.5.1.38, 1.5.1.39), encoded by k79_211_76.
- 2,3-dihydroxybenzoylserine + H2O => 2,3-Dihydroxybenzoate + L-Serine in the cytosol. 2 3 dihydroxybenzoylserine hydrolase, no gene assigned.
- 2,3-Dihydro-2,3-dihydroxybenzoate + NAD+ <=> 2,3-Dihydroxybenzoate + H+ + NADH in the cytosol. 2,3-dihydro-2,3-dihydroxybenzoate dehydrogenase (EC 1.3.1.28), encoded by k79_824_32.
- ATP + 1-deoxy-D-xylulose => ADP + 1-deoxy-D-xylulose 5-phosphate + H+ in the cytosol. 1-Deoxy-D-xylulose kinase (EC 2.7.1), encoded by k79_225_34.
- D-Erythrose 4-phosphate + H2O + NAD+ <=> 4-Phospho-D-erythronate + 2 H+ + NADH in the cytosol. Erythrose 4-phosphate dehydrogenase (EC 1.2.1.72), encoded by k79_1330_11.
- 4-Phospho-D-erythronate + NAD+ <=> H+ + NADH + 2-Oxo-3-hydroxy-4-phosphobutanoate in the cytosol. Erythronate 4-phosphate (4per) dehydrogenase (EC 1.1.1.290), encoded by k79_1147_79 or k79_690_19.
- ATP + GDP => AMP + H+ + Guanosine 3',5'-bis(diphosphate) in the cytosol. GDP diphosphokinase (EC 2.7.6.5), encoded by k79_1168_88 or k79_519_31.
- H2O + Guanosine 3',5'-bis(diphosphate) => GDP + Diphosphate in the cytosol. Guanosine-3',5'-bis(diphosphate) 3'-diphosphatase (EC 3.1.7.2), encoded by k79_1168_88 or k79_355_176.
- Oxidized glutathione + H+ + NADPH <=> 2 Reduced glutathione + NADP+ in the cytosol. Glutathione oxidoreductase (EC 1.8.1.7), encoded by k79_211_23 or k79_801_48.
- GTP + H2O => 2-Amino-4-hydroxy-6-(erythro-1,2,3-trihydroxypropyl)dihydropteridine triphosphate + Formate + H+ in the cytosol. GTP cyclohydrolase I (EC 3.5.4.16), encoded by k79_224_14.
- 2-Amino-4-hydroxy-6-(erythro-1,2,3-trihydroxypropyl)dihydropteridine triphosphate + H2O => Dihydroneopterin monophosphate + H+ + Diphosphate in the cytosol. Dihydroneopterin triphosphate pyrophosphatase (EC 3.6.1.67), encoded by k79_1168_19 or k79_1292_5 or k79_31_13.
- Dihydroneopterin monophosphate + H2O => Dihydroneopterin + Phosphate in the cytosol. Dihydroneopterin monophosphate dephosphorylase (EC 3.6.1.-), encoded by k79_1168_19 or k79_1292_5 or k79_224_32 or k79_31_13.
- Dihydroneopterin <=> 6-hydroxymethyl dihydropterin + Glycolaldehyde in the cytosol. Dihydroneopterin aldolase reversible (EC 4.1.2.25), encoded by k79_702_6.
- 6-hydroxymethyl dihydropterin + ATP => 6-hydroxymethyl-dihydropterin pyrophosphate + AMP + H+ in the cytosol. 6-hydroxymethyl-dihydropterin pyrophosphokinase (EC 2.7.6.3), encoded by k79_222_13.
- GTP + 3 H2O => 2,5-Diamino-6-(ribosylamino)-4-(3H)-pyrimidinone 5'-phosphate + Formate + 2 H+ + Diphosphate in the cytosol. GTP cyclohydrolase II (25drapp) (EC 3.5.4.25), encoded by k79_1092_14.
- 2,5-Diamino-6-(ribosylamino)-4-(3H)-pyrimidinone 5'-phosphate + H2O + H+ => 5-Amino-6-(5'-phosphoribosylamino)uracil + Ammonium in the cytosol. Diaminohydroxyphosphoribosylaminopryrimidine deaminase (25drapp) (EC 3.5.4.26), encoded by k79_522_21.
- 5-Amino-6-(5'-phosphoribosylamino)uracil + H+ + NADPH => 5-Amino-6-(5'-phosphoribitylamino)uracil + NADP+ in the cytosol. 5-amino-6-(5-phosphoribosylamino)uracil reductase (EC 1.1.1.193), encoded by k79_522_21.
- 5-Amino-6-(5'-phosphoribitylamino)uracil + H2O => 4-(1-D-Ribitylamino)-5-aminouracil + Phosphate in the cytosol. Pyrimidine phosphatase (EC 3.1.3.-, 3.1.3.104), encoded by k79_690_58 or (k79_1330_1 and k79_211_13).
- ATP + GTP => AMP + Guanosine 3'-diphosphate 5'-triphosphate + H+ in the cytosol. GTP diphosphokinase (EC 2.7.6.5), encoded by k79_1168_88 or k79_519_31.
- Guanosine 3'-diphosphate 5'-triphosphate + H2O => GTP + Diphosphate in the cytosol. Guanosine 3'-diphosphate 5'-triphosphate 3'-diphosphatase (EC 3.1.7.2), encoded by k79_1168_88 or k79_355_176.
- 4-Methyl-5-(2-hydroxyethyl)-thiazole + ATP => 4-Methyl-5-(2-phosphoethyl)-thiazole + ADP + H+ in the cytosol. Hydroxyethylthiazole kinase (EC 2.7.1.50), encoded by k79_224_6 or k79_225_39 or k79_410_44.
- 4-Amino-5-hydroxymethyl-2-methylpyrimidine + ATP => 4-Amino-2-methyl-5-phosphomethylpyrimidine + ADP + H+ in the cytosol. Hydroxymethylpyrimidine kinase (ATP) (EC 2.7.1.49), encoded by k79_225_45.
- Chorismate <=> Isochorismate in the cytosol. Isochorismate synthase (EC 5.4.4.2), no gene assigned.
- H2O + Isochorismate => 2,3-Dihydro-2,3-dihydroxybenzoate + Pyruvate in the cytosol. Isochorismatase (EC 3.3.2.1), no gene assigned.
- ATP + L-Threonine => ADP + H+ + L-Threonine O-3-phosphate in the cytosol. L threonine kinase (EC 2.7.1.177), encoded by k79_913_10 or k79_913_13.
- H+ + L-Threonine O-3-phosphate => D-1-Aminopropan-2-ol O-phosphate + CO2 in the cytosol. L threonine phosphate decarboxylase (EC 4.1.1.81), encoded by k79_1147_75 or k79_326_37.
- 3-Methyl-2-oxobutanoate + H2O + 5,10-Methylenetetrahydrofolate => 2-Dehydropantoate + 5,6,7,8-Tetrahydrofolate in the cytosol. 3-methyl-2-oxobutanoate hydroxymethyltransferase (EC 2.1.2.11), encoded by k79_519_34.
- 2-Dehydropantoate + H+ + NADPH => NADP+ + (R)-Pantoate in the cytosol. 2-dehydropantoate 2-reductase (EC 1.1.1.169), encoded by k79_188_13.
- H2O + NAD+ => AMP + 2 H+ + NMN in the cytosol. NAD diphosphatase (EC 3.6.1.22, 3.6.1.9), encoded by k79_1292_5 or k79_211_66 or k79_651_56.
- ATP + H+ + NMN => NAD+ + Diphosphate in the cytosol. Nicotinamide-nucleotide adenylyltransferase (EC 2.7.7.1, 2.7.7.18), encoded by k79_1292_5 or k79_355_219.
- H2O + NMN => Ammonium + Nicotinate D-ribonucleotide in the cytosol. Nicotinamide-nucleotide amidase (EC 3.5.1.42), encoded by k79_519_23.
- ATP + NAD+ => ADP + H+ + NADP+ in the cytosol. NAD kinase (EC 2.7.1.23), encoded by k79_224_1.
- H2O + NAD+ => ADPribose + H+ + Nicotinamide in the cytosol. NAD nucleosidase (EC 3.2.2.5, 3.2.2.6, 3.5.1.-), no gene assigned.
- ATP + Deamino-NAD+ + Ammonium => AMP + H+ + NAD+ + Diphosphate in the cytosol. NAD synthase (nh3) (EC 6.3.1.5, 6.3.5.1), encoded by k79_682_36.
- ATP + H2O + Nicotinate + 5-Phospho-alpha-D-ribose 1-diphosphate => ADP + Nicotinate D-ribonucleotide + Phosphate + Diphosphate in the cytosol. Nicotinic acid mononucleotide pyrophosphorylase (EC 6.3.4.21), encoded by k79_326_43.
- D-4'-Phosphopantothenate + CTP + L-Cysteine => N-((R)-4-Phosphopantothenoyl)-L-cysteine + CMP + H+ + Diphosphate in the cytosol. Phosphopantothenate-cysteine ligase (EC 6.3.2.5), encoded by k79_305_9.
- N-((R)-4-Phosphopantothenoyl)-L-cysteine + H+ => CO2 + Pantetheine 4'-phosphate in the cytosol. Phosphopantothenoylcysteine decarboxylase (EC 4.1.1.36), encoded by k79_305_9.
- ATP + H+ + Pantetheine 4'-phosphate => Dephospho-CoA + Diphosphate in the cytosol. Pantetheine-phosphate adenylyltransferase (EC 2.7.7.3), encoded by k79_208_37.
- ATP + Dephospho-CoA => ADP + CoA + H+ in the cytosol. Dephospho-CoA kinase (EC 2.7.1.24), encoded by k79_355_51.
- ATP + N Ribosylnicotinamide => ADP + H+ + NMN in the cytosol. Ribosylnicotinamide kinase (EC 2.7.1.22), no gene assigned.
- 2-Succinyl-6-hydroxy-2,4-cyclohexadiene-1-carboxylate => H2O + O-Succinylbenzoate in the cytosol. O-succinylbenzoate-CoA synthase (EC 4.2.1.113), no gene assigned.
- ATP + CoA + O-Succinylbenzoate => AMP + Diphosphate + O-Succinylbenzoyl-CoA in the cytosol. O-succinylbenzoate-CoA ligase (EC 6.2.1.26), encoded by k79_472_33.
- H+ + O-Succinylbenzoyl-CoA => 1,4-dihydroxy-2-napthoyl-CoA + H2O in the cytosol. 1,4-dihydroxy-2-napthoyl-CoA synthase, no gene assigned.
- 1,4-dihydroxy-2-napthoyl-CoA + H2O => CoA + 1,4-Dihydroxy-2-naphthoate + H+ in the cytosol. 1,4-dihydroxy-2-napthoyl-CoA thioesterase, encoded by k79_355_31.
- S-Adenosyl-L-methionine + NADPH + L-Tyrosine => P-Cresol + 5'-Deoxyadenosine + Dehydroglycine + H+ + L-Methionine + NADP+ in the cytosol. Tyrosine lyase (EC 4.1.99.19), encoded by k79_225_40.
- 2 [4Fe-4S] iron-sulfur cluster + Hydrogen peroxide + 2 H+ => 2 [3Fe-4S] damaged iron-sulfur cluster + 2 Iron (Fe3+) + 2 H2O in the cytosol. Iron-sulfur cluster damage (peroxide, spontaneous), spontaneous (no gene).
- [3Fe-4S] damaged iron-sulfur cluster + Fe2+ => [4Fe-4S] iron-sulfur cluster in the cytosol. Iron-sulfur cluster repair, encoded by k79_566_5.

Genes: k79_269_9, k79_1168_49, k79_73_62, k79_73_63, k79_326_30, k79_202_18, k79_211_101, k79_1168_235, k79_225_41, k79_211_100, k79_651_29, k79_522_21, k79_1330_26, k79_211_60, k79_222_42, k79_410_43, k79_519_27, k79_948_12, k79_1092_14, k79_211_97, k79_824_32, k79_188_35, k79_188_36, k79_305_14, k79_1168_196, k79_188_60, k79_355_31, k79_702_6, k79_1263_16, k79_188_25, k79_354_44, k79_188_22, k79_355_182, k79_1168_19, k79_1292_5, k79_224_32, k79_31_13, k79_355_51, k79_188_13, k79_355_228, k79_1168_134, k79_1281_19, k79_225_34, k79_1330_11, k79_566_5, k79_428_10, k79_211_76, k79_1168_88, k79_519_31, k79_355_176, k79_211_7, k79_768_4, k79_522_19, k79_211_23, k79_801_48, k79_224_14, k79_224_6, k79_225_39, k79_410_44, k79_225_45, k79_222_13, k79_913_10, k79_913_13, k79_428_23, k79_903_46, k79_224_7, k79_519_34, k79_211_66, k79_651_56, k79_224_1, k79_682_36, k79_326_43, k79_355_219, k79_519_23, k79_211_49, k79_641_35, k79_1272_3, k79_1330_25, k79_588_19, k79_355_150, k79_224_2, k79_1168_195, k79_1147_79, k79_690_19, k79_690_58, k79_1330_1, k79_211_13, k79_702_28, k79_305_9, k79_522_22, k79_208_37, k79_681_8, k79_801_40, k79_801_51, k79_472_33, k79_681_9, k79_1147_75, k79_326_37, k79_1147_15, k79_225_40, k79_225_43, k79_225_42, k79_225_38, k79_1094_2